Exopolysaccharide biosynthesis - Listeria ivanovii subsp. ivanovii WSLC 3010
KEGG pathway lii00543
Organism: Listeria ivanovii subsp. ivanovii WSLC 3010 (Prokaryotes > Bacteria > Bacilli > Listeria)
The steps and any description are KEGG's general ones. This genome's genes are matched to them by orthology.
Class: Metabolism > Glycan biosynthesis and metabolism

Genes:
- JL52_04850: UDP-phosphate N-acetylglucosaminyl 1-phosphate transferase [K02851; EC 2.7.8.33, 2.7.8.35]
- JL52_12810: glycosyl transferase [K02851; EC 2.7.8.33, 2.7.8.35]
- JL52_01960: glycosyl transferase [K11936; EC 2.4.1.-]
- JL52_01420: serine acetyltransferase [K00640; EC 2.3.1.30]
